Cardiolipin Biosynthesis CL(12:0/14:1(9Z)/18:0/20:1(13Z)) (SMP0005903, PW006701)

Organism: Saccharomyces cerevisiae
Category: Metabolite Pathway / Metabolic

Description:
The biosynthesis of cardiolipin (CL) begins in the endoplasmic reticulum. Glycerone phosphate interacts with an NADPH resulting in the release of NADP and glycerol 3-phosphate. Glycerol 3-phosphate reacts with glycerol-3-phosphate O-acyltransferase resulting in the release of 1-acyl-sn-glycerol 3-phosphate (lysophosphatidic acid or LysoPA). The resulting compound reacts with an acyl-CoA via lysophosphatidate acyltransferase, resulting in the release of a phosphatidic acid (PA or 1,2-diacyl-sn-glycerol 3-phosphate). Phosphatidic acid is transported to the mitochondrial outer membrane. Once in, it gets transported into the mitochondrial inner membrane. The phosphatidic acid reacts with cytidine triphosphate through a phosphatidate cytidyltransferase resulting in the release of a CDP-diacylglycerol (CDP-DG). The resulting compound reacts with a glycerol 3-phosphate through a CDP-diacylglycerol-glycerol-3-phosphate 3-phosphatidyltransferase resulting in the release of cytidine monophosphate and phosphatidylglycerophosphate (PGP). PGP reacts with phosphatidylglycerophosphatase GEP4 resulting in the release of phosphatidylglycerol (PG). PG reacts with a CDP-DG through a cardiolipin synthase resulting in the release of CL and cytidine monophosphate. Cardiolipin remodelling begins with the removal of an acyl chain to form 1-monolysocardiolipin (1-MLCL) via the lipase Cld1p. This is followed by the enzyme Taz1p transferring an acyl chain from a phospholipid (e.g. phosphatidylcholine) to reform cardiolipin.

Proteins:
Glycerol-3-phosphate O-acyltransferase 2 (GPT2, P36148); Glycerol-3-phosphate O-acyltransferase 1 (SCT1, P32784); acyl-CoA:lyso-phospholipid acyltransferase (ALE1, Q08548); Probable 1-acyl-sn-glycerol-3-phosphate acyltransferase (SLC1, P33333); Lipase 4 (TGL4, P36165); Lysophosphatidic acid:oleoyl-CoA acyltransferase 1 (LOA1, Q06508); Lipase 5 (TGL5, Q12043); CDP-diacylglycerol--glycerol-3-phosphate 3-phosphatidyltransferase (PGS1, P25578); Phosphatidate cytidylyltransferase, mitochondrial (TAM41, P53230); Phosphatidylglycerophosphatase GEP4, mitochondrial (GEP4, P38812); Protein UPS1, mitochondrial (UPS1, Q05776); Mitochondrial distribution and morphology protein 34 (MDM34, P53083); Phosphatidate cytidylyltransferase (CDS1, P38221); Mitochondrial distribution and morphology protein 35 (MDM35, O60200); Maintenance of mitochondrial morphology protein 1 (MMM1, P41800); Mitochondrial distribution and morphology protein 10 (MDM10, P18409); Mitochondrial distribution and morphology protein 12 (MDM12, Q92328); Cardiolipin synthase (CMP-forming) (CRD1, Q07560); lipase Cldp1 (CENPK1137D_3078, N1P9W4); transacylase Taz1p (CENPK1137D_1833, N1NWI7)

Metabolites:
(2E)-Hexadecenoyl-CoA; 1-MLCL(0:0/12:0/14:1(9Z)/18:0); 1-palmitoylglycerol 3-phosphate; 2-MLCL(12:0/14:1(9Z)/18:0/0:0); CDP-DG(12:0/14:1(9Z)); CDP-DG(18:0/20:1(13Z)); CL(12:0/14:1(9Z)/18:0/20:1(13Z)); Coenzyme A; Cytidine monophosphate; Cytidine triphosphate; Glycerol 3-phosphate; Glycerone phosphate; Hydrogen Ion; NADP; NADPH; PA(12:0/14:1(9Z)); PG(16:0/16:0); PGP(16:0/16:0); Palmityl-CoA; Phosphate; Pyrophosphate; Water

Reactions:
1. Hydrogen Ion + Glycerone phosphate + NADPH => NADP + Glycerol 3-phosphate
2. (2E)-Hexadecenoyl-CoA + Glycerol 3-phosphate => Coenzyme A + 1-palmitoylglycerol 3-phosphate; catalysed by Glycerol-3-phosphate O-acyltransferase (GPT2, SCT1)
3. Palmityl-CoA + 1-palmitoylglycerol 3-phosphate => Coenzyme A + PA(12:0/14:1(9Z)); catalysed by oleoyl-CoA: lysophosphatidate acyltransferase (LOA1, ALE1, TGL4, SLC1, TGL5)
4. Transport: PA(12:0/14:1(9Z)) [Mitochondrial Outer Membrane] => PA(12:0/14:1(9Z)) [Inner Membrane]; transporter: Ups1/Mdm35p heterodimer (UPS1, MDM35)
5. Transport: PA(12:0/14:1(9Z)) [Endoplasmic Reticulum] => PA(12:0/14:1(9Z)) [Mitochondrial Outer Membrane]; transporter: ERMES COMPLEX (MMM1, MDM12, MDM10, MDM34)
6. PA(12:0/14:1(9Z)) + Cytidine triphosphate + Hydrogen Ion => CDP-DG(12:0/14:1(9Z)) + Pyrophosphate; catalysed by Phosphatidate cytidylyltransferase (CDS1, TAM41); EC 2.7.7.41
7. CDP-DG(12:0/14:1(9Z)) + Glycerol 3-phosphate => Cytidine monophosphate + PGP(16:0/16:0) + Hydrogen Ion; catalysed by CDP-diacylglycerol--glycerol-3-phosphate 3-phosphatidyltransferase (PGS1); EC 2.7.8.5
8. Water + PGP(16:0/16:0) => PG(16:0/16:0) + Phosphate; catalysed by Phosphatidylglycerophosphatase GEP4, mitochondrial (GEP4); EC 3.1.3.27
9. PG(16:0/16:0) + CDP-DG(18:0/20:1(13Z)) => Cytidine monophosphate + CL(12:0/14:1(9Z)/18:0/20:1(13Z)) + Hydrogen Ion; catalysed by Cardiolipin synthase (CMP-forming) (CRD1); EC 2.7.8.41
10. CL(12:0/14:1(9Z)/18:0/20:1(13Z)) => CL(12:0/14:1(9Z)/18:0/20:1(13Z)) (the change is not specified)
11. CL(12:0/14:1(9Z)/18:0/20:1(13Z)) => 1-MLCL(0:0/12:0/14:1(9Z)/18:0); catalysed by lipase Cldp1 (CENPK1137D_3078)
12. 1-MLCL(0:0/12:0/14:1(9Z)/18:0) => 2-MLCL(12:0/14:1(9Z)/18:0/0:0)
13. 2-MLCL(12:0/14:1(9Z)/18:0/0:0) => 2-MLCL(12:0/14:1(9Z)/18:0/0:0) (the change is not specified)
14. 2-MLCL(12:0/14:1(9Z)/18:0/0:0) => CL(12:0/14:1(9Z)/18:0/20:1(13Z)); catalysed by transacylase Taz1p (CENPK1137D_1833)

References:
PMID 8196651, PMID 7961476, PMID 15210723, PMID 7476212, PMID 8789261, PMID 9169874, PMID 11544256, PMID 8196765, PMID 24374639, PMID 7608137, PMID 1332308, PMID 8972579, PMID 8203164